# Cardiolipin Biosynthesis CL(14:0/i-14:0/18:2(9Z,11Z)/i-22:0) (SMP0277429)

Organism: Mus musculus
Category: Metabolite Pathway / Metabolic

## Description
Cardiolipin (CL) is an important component of the inner mitochondrial membrane where it constitutes about 20% of the total lipid composition. It is essential for the optimal function of numerous enzymes that are involved in mitochondrial energy metabolism (Wikipedia). Cardiolipin biosynthesis occurs mainly in the mitochondria, but there also exists an alternative synthesis route for CDP-diacylglycerol that takes place in the endoplasmic reticulum. This second route may supplement this pathway. All membrane-localized enzymes are coloured dark green in the image. First, dihydroxyacetone phosphate (or glycerone phosphate) from glycolysis is used by the cytosolic enzyme glycerol-3-phosphate dehydrogenase [NAD(+)] to synthesize sn-glycerol 3-phosphate. Second, the mitochondrial outer membrane enzyme glycerol-3-phosphate acyltransferase esterifies an acyl-group to the sn-1 position of sn-glycerol 3-phosphate to form 1-acyl-sn-glycerol 3-phosphate (lysophosphatidic acid or LPA). Third, the enzyme 1-acyl-sn-glycerol-3-phosphate acyltransferase converts LPA into phosphatidic acid (PA or 1,2-diacyl-sn-glycerol 3-phosphate) by esterifying an acyl-group to the sn-2 position of the glycerol backbone. PA is then transferred to the inner mitochondrial membrane to continue cardiolipin synthesis. Fourth, magnesium-dependent phosphatidate cytidylyltransferase catalyzes the conversion of PA into CDP-diacylglycerol. Fifth, CDP-diacylglycerol--glycerol-3-phosphate 3-phosphatidyltransferase synthesizes phosphatidylglycerophosphate (PGP). Sixth, phosphatidylglycerophosphatase and protein-tyrosine phosphatase dephosphorylates PGP to form phosphatidylglycerol (PG). Last, cardiolipin synthase catalyzes the synthesis of cardiolipin by transferring a phosphatidyl group from a second CDP-diacylglycerol to PG. It requires a divalent metal cation cofactor.

## Reactions among these elements
1. Dihydroxyacetone phosphate + NADH => Glycerol 3-phosphate + NAD; catalysed by Glycerol-3-phosphate dehydrogenase [NAD(+)], cytoplasmic (Gpd1)
2. Tetradecanoyl-CoA  + Glycerol 3-phosphate => Coenzyme A + LysoPA(14:0/0:0); catalysed by Glycerol-3-phosphate acyltransferase (Gpam), glycerol-3-phosphate acyltransferase

## Proteins
Glycerol-3-phosphate dehydrogenase [NAD(+)], cytoplasmic (Gpd1, P13707); Glycerol-3-phosphate dehydrogenase [NAD(+)], cytoplasmic (Gpd1, Q5DTS5); 1-Acyl-sn-glycerol-3-phosphate acyltransferase epsilon (Agpat5, Q9D1E8); 1-acyl-sn-glycerol-3-phosphate acyltransferase epsilon (Agpat5, Q8CGN6); Phosphatidate cytidylyltransferase 2 (Cds2, Q99L43); Phosphatidate cytidylyltransferase 2 (Cds2, Q6NSU1); CDP-diacylglycerol--glycerol-3-phosphate 3-phosphatidyltransferase, mitochondrial (Pgs1, Q8BHF7); CDP-diacylglycerol--glycerol-3-phosphate 3-phosphatidyltransferase, mitochondrial (Pgs1, Q8R4R7); Phosphatidylglycerophosphatase and protein-tyrosine phosphatase 1 (Ptpmt1, Q66GT5); Phosphatidylglycerophosphatase and protein-tyrosine phosphatase 1 (Ptpmt1, Q9D622); Glycerol-3-phosphate acyltransferase; Cardiolipin synthase

## Genes in the diagram
Gpam, Crls1

## Metabolites
CDP-DG(18:2(9Z,11Z)/i-22:0); Coenzyme A; Cytidine monophosphate; Cytidine triphosphate; Dihydroxyacetone phosphate; Glycerol 3-phosphate; Hydrogen Ion; Isotetradecanoyl-CoA; LysoPA(14:0/0:0); NAD; NADH; PG(16:0/16:0); Phosphate; Pyrophosphate; Tetradecanoyl-CoA ; Water

## References
PMID 3027100, PMID 3755721, PMID 3015943, PMID 1721057, PMID 16682971, PMID 16141072